Cetobacterium_A_sp__NWS_MAG_00009__testmultiplegenomes_RAST_fbamodel_SEED_model (TheMEMOLab/SalmonMicrobialGenomeAtlas_SMGA): Propanoate metabolism
Organism: an organism or community that the file does not name
4 reactions and 8 genes.
The model file names no subsystems; reactions are grouped by the subsystem or pathway that their identifiers have in BiGG, VMH, KEGG or MetaCyc, so a group may be only a fragment of its pathway.

reaction | equation | compartment | EC | gene rule | PMID
propanoyl CoA formate C propanoyltransferase | CoA + 2-Oxobutyrate <-> Formate + Propionyl-CoA | cytosol_0 | 2.3.1.-, 2.3.1.54 | Cetobacterium_A_sp._NWS_MAG_00009__testmultiplegenomes.RAST.CDS.823 or Cetobacterium_A_sp._NWS_MAG_00009__testmultiplegenomes.RAST.CDS.839 | -
propanoyl CoA phosphate propanoyltransferase | Phosphate + Propionyl-CoA <-> CoA + Propionyl phosphate | cytosol_0 | 2.3.1.-, 2.3.1.222, 2.3.1.8 | Cetobacterium_A_sp._NWS_MAG_00009__testmultiplegenomes.RAST.CDS.300 | -
Propane-1,3-diol:NAD+ 1-oxidoreductase | NADH + H+ + Propanal <-> NAD + Optal | cytosol_0 | 1.1.1.1, 1.1.1.202 | Cetobacterium_A_sp._NWS_MAG_00009__testmultiplegenomes.RAST.CDS.707 | -
2-oxobutanoate:ferredoxin 2-oxidoreductase (CoA-propanoylating) | CoA + 2-Oxobutyrate + 2 Oxidizedferredoxin -> CO2 + H+ + Propionyl-CoA + 2 Reducedferredoxin | cytosol_0 | 1.2.7.1, 1.2.7.2 | (Cetobacterium_A_sp._NWS_MAG_00009__testmultiplegenomes.RAST.CDS.658 or Cetobacterium_A_sp._NWS_MAG_00009__testmultiplegenomes.RAST.CDS.164) or Cetobacterium_A_sp._NWS_MAG_00009__testmultiplegenomes.RAST.CDS.165 or Cetobacterium_A_sp._NWS_MAG_00009__testmultiplegenomes.RAST.CDS.999 | -

Genes: Cetobacterium_A_sp._NWS_MAG_00009__testmultiplegenomes.RAST.CDS.823, Cetobacterium_A_sp._NWS_MAG_00009__testmultiplegenomes.RAST.CDS.839, Cetobacterium_A_sp._NWS_MAG_00009__testmultiplegenomes.RAST.CDS.300, Cetobacterium_A_sp._NWS_MAG_00009__testmultiplegenomes.RAST.CDS.707, Cetobacterium_A_sp._NWS_MAG_00009__testmultiplegenomes.RAST.CDS.658, Cetobacterium_A_sp._NWS_MAG_00009__testmultiplegenomes.RAST.CDS.164, Cetobacterium_A_sp._NWS_MAG_00009__testmultiplegenomes.RAST.CDS.165, Cetobacterium_A_sp._NWS_MAG_00009__testmultiplegenomes.RAST.CDS.999